Pathway: Biosynthesis of amino acids - Paucilactobacillus oligofermentans
KEGG pathway lol01230
Organism: Paucilactobacillus oligofermentans (Prokaryotes > Bacteria > Bacilli > Paucilactobacillus)
The steps and any description are KEGG's general ones. This genome's genes are matched to them by orthology.
Class: Pathway map

This map presents a modular architecture of the biosynthesis pathways of twenty amino acids, which may be viewed as consisting of the core part and its extensions. The core part is the KEGG module for conversion of three-carbon compounds from glyceraldehyde-3P to pyruvate, together with the pathways around serine and glycine. This KEGG module is the most conserved one in the KEGG MODULE database and is found in almost all the completely sequenced genomes. The extensions are the pathways containing the reaction modules RM001, RM033, RM032, and RM002 for biosynthesis of branched-chain amino acids (left) and basic amino acids (bottom), and the pathways for biosynthesis of histidine and aromatic amino acids (top right). It is interesting to note that the so-called essential amino acids that cannot be synthesized in human and other organisms generally appear in these extensions. Furthermore, the bottom extension of basic amino acids appears to be most divergent containing multiple pathways for lysine biosynthesis and multiple gene sets for arginine biosynthesis.

Lysine biosynthesis, acetyl-DAP pathway, aspartate => lysine (module M00525, complete in this genome)
(1) L-Aspartate => 4-Phospho-L-aspartate. ATP + L-Aspartate <=> ADP + 4-Phospho-L-aspartate (R00480, EC 2.7.2.4). Catalysed by aspartate kinase: LACOL_1266.
(2) 4-Phospho-L-aspartate => L-Aspartate 4-semialdehyde. L-Aspartate 4-semialdehyde + Orthophosphate + NADP+ <=> 4-Phospho-L-aspartate + NADPH + H+ (R02291, EC 1.2.1.11). Catalysed by aspartate-semialdehyde dehydrogenase: LACOL_0063, LACOL_0333.
(3) L-Aspartate 4-semialdehyde => (2S,4S)-4-Hydroxy-2,3,4,5-tetrahydrodipicolinate. L-Aspartate 4-semialdehyde + Pyruvate <=> (2S,4S)-4-Hydroxy-2,3,4,5-tetrahydrodipicolinate + H2O (R10147, EC 4.3.3.7). Catalysed by 4-hydroxy-tetrahydrodipicolinate synthase: LACOL_1134.
(4) (2S,4S)-4-Hydroxy-2,3,4,5-tetrahydrodipicolinate => 2,3,4,5-Tetrahydrodipicolinate. 2,3,4,5-Tetrahydrodipicolinate + NAD+ + H2O <=> (2S,4S)-4-Hydroxy-2,3,4,5-tetrahydrodipicolinate + NADH + H+ (R04198, EC 1.17.1.8). Catalysed by 4-hydroxy-tetrahydrodipicolinate reductase: LACOL_0949. Alternatively: 2,3,4,5-Tetrahydrodipicolinate + NADP+ + H2O <=> (2S,4S)-4-Hydroxy-2,3,4,5-tetrahydrodipicolinate + NADPH + H+ (R04199, EC 1.17.1.8). Catalysed by 4-hydroxy-tetrahydrodipicolinate reductase: LACOL_0949.
(5) 2,3,4,5-Tetrahydrodipicolinate => N-Acetyl-L-2-amino-6-oxopimelate. 2,3,4,5-Tetrahydrodipicolinate + Acetyl-CoA + H2O <=> N-Acetyl-L-2-amino-6-oxopimelate + CoA (R04364, EC 2.3.1.89). Catalysed by tetrahydrodipicolinate N-acetyltransferase: LACOL_1233.
(6) N-Acetyl-L-2-amino-6-oxopimelate => N6-Acetyl-LL-2,6-diaminoheptanedioate. N6-Acetyl-LL-2,6-diaminoheptanedioate + 2-Oxoglutarate <=> N-Acetyl-L-2-amino-6-oxopimelate + L-Glutamate (R04467, EC 2.6.1.-). Catalysed by aminotransferase: LACOL_0394, LACOL_0623.
(7) N6-Acetyl-LL-2,6-diaminoheptanedioate => LL-2,6-Diaminoheptanedioate. N6-Acetyl-LL-2,6-diaminoheptanedioate + H2O <=> Acetate + LL-2,6-Diaminoheptanedioate (R02733, EC 3.5.1.47). Catalysed by N-acetyldiaminopimelate deacetylase: LACOL_1232.
(8) LL-2,6-Diaminoheptanedioate <=> meso-2,6-Diaminoheptanedioate (R02735, EC 5.1.1.7). Catalysed by diaminopimelate epimerase: LACOL_1175.
(9) meso-2,6-Diaminoheptanedioate => L-Lysine. meso-2,6-Diaminoheptanedioate <=> L-Lysine + CO2 (R00451, EC 4.1.1.20). Catalysed by diaminopimelate decarboxylase: lysA (LACOL_0891).

Glycolysis, core module involving three-carbon compounds (module M00002, complete in this genome)
(1) Glycerone phosphate <=> D-Glyceraldehyde 3-phosphate. D-Glyceraldehyde 3-phosphate <=> Glycerone phosphate (R01015, EC 5.3.1.1). Catalysed by triosephosphate isomerase (TIM): LACOL_1370.
(2) D-Glyceraldehyde 3-phosphate <=> 3-Phospho-D-glyceroyl phosphate. D-Glyceraldehyde 3-phosphate + Orthophosphate + NAD+ <=> 3-Phospho-D-glyceroyl phosphate + NADH + H+ (R01061, EC 1.2.1.12). Catalysed by glyceraldehyde 3-phosphate dehydrogenase (phosphorylating): LACOL_1372.
(3) 3-Phospho-D-glyceroyl phosphate <=> 3-Phospho-D-glycerate. ATP + 3-Phospho-D-glycerate <=> ADP + 3-Phospho-D-glyceroyl phosphate (R01512, EC 2.7.2.3). Catalysed by phosphoglycerate kinase: LACOL_1371.
(4) 3-Phospho-D-glycerate <=> 2-Phospho-D-glycerate. 2-Phospho-D-glycerate <=> 3-Phospho-D-glycerate (R01518, EC 5.4.2.11). Catalysed by 2,3-bisphosphoglycerate-dependent phosphoglycerate mutase: gpmA3 (LACOL_1447), gpmA4 (LACOL_1583).
(5) 2-Phospho-D-glycerate <=> Phosphoenolpyruvate. 2-Phospho-D-glycerate <=> Phosphoenolpyruvate + H2O (R00658, EC 4.2.1.11). Catalysed by enolase 1/2/3: LACOL_1368.
(6) Phosphoenolpyruvate => Pyruvate. ATP + Pyruvate <=> ADP + Phosphoenolpyruvate (R00200, EC 2.7.1.40). Catalysed by pyruvate kinase: LACOL_0966.

Threonine biosynthesis, aspartate => homoserine => threonine (module M00018, complete in this genome)
(1) L-Aspartate => 4-Phospho-L-aspartate. Reaction R00480 (LACOL_1266), as in step 1 of module M00525.
(2) 4-Phospho-L-aspartate => L-Aspartate 4-semialdehyde. Reaction R02291 (LACOL_0063, LACOL_0333), as in step 2 of module M00525.
(3) L-Aspartate 4-semialdehyde => L-Homoserine. L-Homoserine + NAD+ <=> L-Aspartate 4-semialdehyde + NADH + H+ (R01773, EC 1.1.1.3). Catalysed by homoserine dehydrogenase: LACOL_0368. Alternatively: L-Homoserine + NADP+ <=> L-Aspartate 4-semialdehyde + NADPH + H+ (R01775, EC 1.1.1.3). Catalysed by homoserine dehydrogenase: LACOL_0368.
(4) L-Homoserine => O-Phospho-L-homoserine. ATP + L-Homoserine <=> ADP + O-Phospho-L-homoserine (R01771, EC 2.7.1.39). Catalysed by homoserine kinase: LACOL_0367.
(5) O-Phospho-L-homoserine => L-Threonine. O-Phospho-L-homoserine + H2O <=> L-Threonine + Orthophosphate (R01466, EC 4.2.3.1). Catalysed by threonine synthase: LACOL_0369.

Pentose phosphate pathway, non-oxidative phase, fructose-6P => ribose-5P (module M00007, complete in this genome)
(1) D-Fructose 6-phosphate + D-Glyceraldehyde 3-phosphate <=> D-Erythrose 4-phosphate + D-Xylulose 5-phosphate (R01067, EC 2.2.1.1). Catalysed by transketolase: tkt (LACOL_0637).
(2) D-Erythrose 4-phosphate + D-Fructose 6-phosphate <=> Sedoheptulose 7-phosphate + D-Glyceraldehyde 3-phosphate. Sedoheptulose 7-phosphate + D-Glyceraldehyde 3-phosphate <=> D-Erythrose 4-phosphate + D-Fructose 6-phosphate (R08575, EC 2.2.1.2). Catalysed by transaldolase: tal2 (LACOL_0967).
(3) Sedoheptulose 7-phosphate + D-Glyceraldehyde 3-phosphate <=> D-Ribose 5-phosphate + D-Xylulose 5-phosphate (R01641, EC 2.2.1.1). Catalysed by transketolase: tkt.
(4) D-Xylulose 5-phosphate <=> D-Ribulose 5-phosphate. D-Ribulose 5-phosphate <=> D-Xylulose 5-phosphate (R01529, EC 5.1.3.1). Catalysed by ribulose-phosphate 3-epimerase: rpe (LACOL_0871).
(5) D-Ribulose 5-phosphate <=> D-Ribose 5-phosphate. D-Ribose 5-phosphate <=> D-Ribulose 5-phosphate (R01056, EC 5.3.1.6). Catalysed by ribose 5-phosphate isomerase A: rpiA1 (LACOL_0443), rpiA2 (LACOL_0619).

Proline biosynthesis, glutamate => proline (module M00015, complete in this genome)
(1) L-Glutamate => L-Glutamyl 5-phosphate. ATP + L-Glutamate <=> ADP + L-Glutamyl 5-phosphate (R00239, EC 2.7.2.11). Catalysed by glutamate 5-kinase: LACOL_0243.
(2) L-Glutamyl 5-phosphate => L-Glutamate 5-semialdehyde. L-Glutamate 5-semialdehyde + Orthophosphate + NADP+ <=> L-Glutamyl 5-phosphate + NADPH + H+ (R03313, EC 1.2.1.41). Catalysed by glutamate-5-semialdehyde dehydrogenase: LACOL_0244.
(3) L-Glutamate 5-semialdehyde => (S)-1-Pyrroline-5-carboxylate. L-Glutamate 5-semialdehyde <=> (S)-1-Pyrroline-5-carboxylate + H2O (R03314). Non-enzymatic.
(4) (S)-1-Pyrroline-5-carboxylate => L-Proline. L-Proline + NADP+ <=> (S)-1-Pyrroline-5-carboxylate + NADPH + H+ (R01251, EC 1.5.1.2). Catalysed by pyrroline-5-carboxylate reductase: LACOL_1464.

Arginine biosynthesis, ornithine => arginine (module M00844, complete in this genome)
(1) Carbamoyl phosphate + L-Ornithine => L-Citrulline. Carbamoyl phosphate + L-Ornithine <=> Orthophosphate + L-Citrulline (R01398, EC 2.1.3.3). Catalysed by ornithine carbamoyltransferase: arcB (LACOL_0129).
(2) L-Citrulline + L-Aspartate => N-(L-Arginino)succinate. ATP + L-Citrulline + L-Aspartate <=> AMP + Diphosphate + N-(L-Arginino)succinate (R01954, EC 6.3.4.5). Catalysed by argininosuccinate synthase: LACOL_1382.
(3) N-(L-Arginino)succinate => L-Arginine + Fumarate. N-(L-Arginino)succinate <=> Fumarate + L-Arginine (R01086, EC 4.3.2.1). Catalysed by argininosuccinate lyase: LACOL_1381.

Cysteine biosynthesis, serine => cysteine (module M00021, complete in this genome)
(1) L-Serine => O-Acetyl-L-serine. L-Serine + Acetyl-CoA <=> O-Acetyl-L-serine + CoA (R00586, EC 2.3.1.30). Catalysed by serine O-acetyltransferase: LACOL_1548.
(2) O-Acetyl-L-serine + Hydrogen sulfide => L-Cysteine. O-Acetyl-L-serine + Hydrogen sulfide <=> L-Cysteine + Acetate (R00897, EC 2.5.1.47). Catalysed by cysteine synthase: cysK (LACOL_1550).

Cysteine biosynthesis, methionine => cysteine (module M00609, partly present)
(1) L-Methionine => S-Adenosyl-L-methionine. Orthophosphate + Diphosphate + S-Adenosyl-L-methionine <=> ATP + L-Methionine + H2O (R00177, EC 2.5.1.6). Catalysed by S-adenosylmethionine synthetase: LACOL_0651.
(2) S-Adenosyl-L-methionine => S-Adenosyl-L-homocysteine. Reaction R10404. No gene is listed for this step.
(3) S-Adenosyl-L-homocysteine => S-Ribosyl-L-homocysteine. S-Adenosyl-L-homocysteine + H2O <=> S-Ribosyl-L-homocysteine + Adenine (R00194, EC 3.2.2.9). Catalysed by adenosylhomocysteine nucleosidase: LACOL_1171.
(4) S-Ribosyl-L-homocysteine => L-Homocysteine. S-Ribosyl-L-homocysteine <=> (S)-4,5-Dihydroxypentane-2,3-dione + L-Homocysteine (R01291, EC 4.4.1.21). Catalysed by S-ribosylhomocysteine lyase: luxS (LACOL_1383).
(5) L-Homocysteine => L-Cystathionine. Reaction R10305. No gene is listed for this step.
(6) L-Cystathionine => L-Cysteine. Reaction R01001. No gene is listed for this step.

Serine biosynthesis, glycerate-3P => serine (module M00020, partly present)
(1) 3-Phospho-D-glycerate <=> 3-Phosphonooxypyruvate. 3-Phospho-D-glycerate + NAD+ <=> 3-Phosphonooxypyruvate + NADH + H+ (R01513, EC 1.1.1.95). Catalysed by D-3-phosphoglycerate dehydrogenase / 2-oxoglutarate reductase: LACOL_0351, gyaR (LACOL_1487).
(2) 3-Phosphonooxypyruvate <=> O-Phospho-L-serine. O-Phospho-L-serine + 2-Oxoglutarate <=> 3-Phosphonooxypyruvate + L-Glutamate (R04173, EC 2.6.1.52). Catalysed by phosphoserine aminotransferase: LACOL_0350.
(3) O-Phospho-L-serine => L-Serine. Reaction R00582. No gene is listed for this step.

Further reactions
* Pyruvate => (S)-2-Acetolactate. (S)-2-Acetolactate + CO2 <=> 2 Pyruvate (R00226, EC 2.2.1.6). Catalysed by acetolactate synthase I/II/III large subunit: alsS (LACOL_0671).
* 3-Methyl-2-oxobutanoic acid <=> L-Valine. L-Valine + 2-Oxoglutarate <=> 3-Methyl-2-oxobutanoic acid + L-Glutamate (R01214, EC 2.6.1.42). Catalysed by branched-chain amino acid aminotransferase: LACOL_1327.
* 2-Oxobutanoate => (S)-2-Aceto-2-hydroxybutanoate. Pyruvate + 2-Oxobutanoate <=> (S)-2-Aceto-2-hydroxybutanoate + CO2 (R08648, EC 2.2.1.6). Catalysed by acetolactate synthase I/II/III large subunit: alsS.
* (S)-3-Methyl-2-oxopentanoic acid <=> L-Isoleucine. L-Isoleucine + 2-Oxoglutarate <=> (S)-3-Methyl-2-oxopentanoic acid + L-Glutamate (R02199, EC 2.6.1.42). Catalysed by branched-chain amino acid aminotransferase: LACOL_1327.
* L-Cystathionine => L-Homocysteine. L-Cystathionine + H2O <=> L-Homocysteine + Ammonia + Pyruvate (R01286, EC 4.4.1.13). Catalysed by cysteine-S-conjugate beta-lyase: LACOL_1549.
* 3-Dehydroquinate => 3-Dehydroshikimate. 3-Dehydroquinate <=> 3-Dehydroshikimate + H2O (R03084, EC 4.2.1.10). Catalysed by 3-dehydroquinate dehydratase I: LACOL_0283.
* N-(5-Phospho-D-ribosyl)anthranilate <=> 1-(2-Carboxyphenylamino)-1-deoxy-D-ribulose 5-phosphate (R03509, EC 5.3.1.24). Catalysed by phosphoribosylanthranilate isomerase: LACOL_1022.
* D-Ribose 5-phosphate => 5-Phospho-alpha-D-ribose 1-diphosphate. ATP + D-Ribose 5-phosphate <=> AMP + 5-Phospho-alpha-D-ribose 1-diphosphate (R01049, EC 2.7.6.1). Catalysed by ribose-phosphate pyrophosphokinase: prs2 (LACOL_1163), prs1 (LACOL_1539).
* Pyruvate => Oxaloacetate. ATP + Pyruvate + HCO3- <=> ADP + Orthophosphate + Oxaloacetate (R00344, EC 6.4.1.1). Catalysed by pyruvate carboxylase: pycA (LACOL_1145).
* L-Aspartate => L-Asparagine. ATP + L-Aspartate + L-Glutamine + H2O <=> AMP + Diphosphate + L-Asparagine + L-Glutamate (R00578, EC 6.3.5.4). Catalysed by asparagine synthase (glutamine-hydrolysing): LACOL_1710.
* L-Glutamate => L-Glutamine. ATP + L-Glutamate + Ammonia <=> ADP + Orthophosphate + L-Glutamine (R00253, EC 6.3.1.2). Catalysed by glutamine synthetase: glnA (LACOL_0784).
* Glycine <=> L-Serine. 5,10-Methylenetetrahydrofolate + Glycine + H2O <=> Tetrahydrofolate + L-Serine (R00945, EC 2.1.2.1). Catalysed by glycine hydroxymethyltransferase: LACOL_1314.
* (S)-1-Pyrroline-5-carboxylate => L-Proline. L-Proline + NAD+ <=> (S)-1-Pyrroline-5-carboxylate + NADH + H+ (R01248, EC 1.5.1.2). Catalysed by pyrroline-5-carboxylate reductase: LACOL_1464.
* O-Phospho-L-serine => L-Cysteine. O-Phospho-L-serine + Hydrogen sulfide <=> L-Cysteine + Orthophosphate (R07274, EC 2.5.1.47). Catalysed by cysteine synthase: cysK.
* L-Leucine <=> 4-Methyl-2-oxopentanoate. L-Leucine + 2-Oxoglutarate <=> 4-Methyl-2-oxopentanoate + L-Glutamate (R01090, EC 2.6.1.42). Catalysed by branched-chain amino acid aminotransferase: LACOL_1327.

Modules complete in this genome
* Cysteine biosynthesis, serine => cysteine (M00021)
* Glycolysis, core module involving three-carbon compounds (M00002)
* PRPP biosynthesis, ribose-5P => PRPP (M00005)
* Lysine biosynthesis, acetyl-DAP pathway, aspartate => lysine (M00525)
* Pentose phosphate pathway, non-oxidative phase, fructose-6P => ribose-5P (M00007)
* Proline biosynthesis, glutamate => proline (M00015)
* Threonine biosynthesis, aspartate => homoserine => threonine (M00018)
* Arginine biosynthesis, ornithine => arginine (M00844)
